One subsystem of Model Exported from COBRA Toolbox (emilpaulitz/PCM), a genome-scale metabolic model of an organism or community that the file does not name: 4 reactions and 1 gene.

- beta-D-glucose 6-phosphate + 0.0396001 prot_G01360 => Glucose 1-phosphate in the chloroplast. Phosphoglucomutase (EC 5.4.2.2), encoded by ATAre_1_5G49760.
- Glucose 1-phosphate + 0.116747 prot_G01360 => beta-D-glucose 6-phosphate in the chloroplast. Phosphoglucomutase (reversible) (EC 5.4.2.2), encoded by ATAre_1_5G49760.
- 2 H+, proton + Glucose 1-phosphate + 0.116747 prot_G01360 => D-Glucose 6-phosphate in the chloroplast. alpha-D-glucose 1,6-phosphomutase (EC 5.4.2.2), encoded by ATAre_1_5G49760.
- D-Glucose 6-phosphate + 0.0396001 prot_G01360 => 2 H+, proton + Glucose 1-phosphate in the chloroplast. alpha-D-glucose 1,6-phosphomutase (reversible) (EC 5.4.2.2), encoded by ATAre_1_5G49760.

Subsystem: MetaCyc:GDP-alpha-D-glucose biosynthesis